# Butanoate metabolism - Bifidobacterium animalis subsp. lactis CNCM I-2494
KEGG pathway bnm00650
Organism: Bifidobacterium animalis subsp. lactis CNCM I-2494 (Prokaryotes > Bacteria > Actinomycetota > Bifidobacterium)
The steps and any description are KEGG's general ones. This genome's genes are matched to them by orthology.
Only part of this genome's gene assignments is listed here.
Class: Metabolism > Carbohydrate metabolism

## Reactions
Succinate <=> Fumarate. Quinone + Succinate <=> Hydroquinone + Fumarate (R02164, EC 1.3.5.1). Catalysed by succinate dehydrogenase flavoprotein subunit: BALAC2494_00175; succinate dehydrogenase iron-sulfur subunit: BALAC2494_00174.
Pyruvate => Acetyl-CoA. Acetyl-CoA + Formate <=> CoA + Pyruvate (R00212, EC 2.3.1.54). Catalysed by formate C-acetyltransferase: BALAC2494_00162.
Pyruvate => (S)-2-Acetolactate. (S)-2-Acetolactate + CO2 <=> 2 Pyruvate (R00226, EC 2.2.1.6). Catalysed by acetolactate synthase I/II/III large subunit: BALAC2494_01545; acetolactate synthase I/III small subunit: BALAC2494_01546.
(R)-Acetoin <=> (R,R)-Butane-2,3-diol. (R,R)-Butane-2,3-diol + NAD+ <=> (R)-Acetoin + NADH + H+ (R02946, EC 1.1.1.4). Catalysed by meso-butanediol dehydrogenase / (S,S)-butanediol dehydrogenase / diacetyl reductase: BALAC2494_00398.
Diacetyl => (R)-Acetoin. (R)-Acetoin + NAD+ <=> Diacetyl + NADH + H+ (R02855, EC 1.1.1.303). Catalysed by meso-butanediol dehydrogenase / (S,S)-butanediol dehydrogenase / diacetyl reductase: BALAC2494_00398.
Diacetyl => (S)-Acetoin. Diacetyl + NADH + H+ <=> (S)-Acetoin + NAD+ (R09078, EC 1.1.1.304). Catalysed by meso-butanediol dehydrogenase / (S,S)-butanediol dehydrogenase / diacetyl reductase: BALAC2494_00398.
(S)-Acetoin <=> (S,S)-Butane-2,3-diol. (S,S)-Butane-2,3-diol + NAD+ <=> (S)-Acetoin + NADH + H+ (R03707, EC 1.1.1.76). Catalysed by meso-butanediol dehydrogenase / (S,S)-butanediol dehydrogenase / diacetyl reductase: BALAC2494_00398.
Butanal => Butanoyl-CoA. Butanal + CoA + NAD+ <=> Butanoyl-CoA + NADH + H+ (R01172, EC 1.2.1.10). Catalysed by acetaldehyde dehydrogenase / alcohol dehydrogenase: BALAC2494_00754.
meso-2,3-Butanediol <=> (R)-Acetoin. meso-2,3-Butanediol + NAD+ <=> (R)-Acetoin + NADH + H+ (R10505, EC 1.1.1.-). Catalysed by meso-butanediol dehydrogenase / (S,S)-butanediol dehydrogenase / diacetyl reductase: BALAC2494_00398.
